Gut microbiome atlas model msp_0446c: Transport
Organism: Oribacterium sinus (metagenomic species pangenome msp_0446c)
151 reactions.
The model file names no subsystems; reactions are grouped by the subsystem or pathway that their identifiers have in BiGG, VMH, KEGG or MetaCyc, so a group may be only a fragment of its pathway.

reaction | equation | compartment | EC | gene rule | PMID
t_Cl | Cl- [boundary] <=> Cl- [cytosol] | several | - | - | -
t_Sulfate | Sulfate [boundary] <=> Sulfate [cytosol] | several | - | - | -
t_Cu2+ | Cu2+ [boundary] <=> Cu2+ [cytosol] | several | - | - | -
t_Mg | Mg [boundary] <=> Mg [cytosol] | several | - | - | -
t_Ca2+ | Ca2+ [boundary] <=> Ca2+ [cytosol] | several | - | - | -
t_NH3 | NH3 [boundary] <=> NH3 [cytosol] | several | - | - | -
t_H2O | H2O [boundary] <=> H2O [cytosol] | several | - | - | -
t_Biomass | Biomass [boundary] <=> Biomass [cytosol] | several | - | - | -
t_D-Lactate | D-Lactate [boundary] <=> D-Lactate [cytosol] | several | - | - | -
t_Ethanol | Ethanol [boundary] <=> Ethanol [cytosol] | several | - | - | -
t_Formate | Formate [boundary] <=> Formate [cytosol] | several | - | - | -
t_H2 | H2 [boundary] <=> H2 [cytosol] | several | - | - | -
t_L-Lactate | L-Lactate [boundary] <=> L-Lactate [cytosol] | several | - | - | -
t_Nitrite | Nitrite [boundary] <=> Nitrite [cytosol] | several | - | - | -
t_Phosphate | Phosphate [boundary] <=> Phosphate [cytosol] | several | - | - | -
t_Propionate | Propionate [boundary] <=> Propionate [cytosol] | several | - | - | -
t_O2 | O2 [boundary] <=> O2 [cytosol] | several | - | - | -
t_D-Glucose | D-Glucose [boundary] <=> D-Glucose [cytosol] | several | - | - | -
t_CO2 | CO2 [boundary] <=> CO2 [cytosol] | several | - | - | -
t_Acetate | Acetate [boundary] <=> Acetate [cytosol] | several | - | - | -
t_Succinate | Succinate [boundary] <=> Succinate [cytosol] | several | - | - | -
t_H2S | H2S [boundary] <=> H2S [cytosol] | several | - | - | -
t_Fe2 | Fe2+ [boundary] <=> Fe2+ [cytosol] | several | - | - | -
t_fe3 | fe3 [boundary] <=> fe3 [cytosol] | several | - | - | -
t_Acetaldehyde | Acetaldehyde [boundary] <=> Acetaldehyde [cytosol] | several | - | - | -
t_Adenosine | Adenosine [boundary] <=> Adenosine [cytosol] | several | - | - | -
t_AMP | AMP [boundary] <=> AMP [cytosol] | several | - | - | -
t_Amylotriose | Amylotriose [boundary] <=> Amylotriose [cytosol] | several | - | - | -
t_BIOT | BIOT [boundary] <=> BIOT [cytosol] | several | - | - | -
t_Choline | Choline [boundary] <=> Choline [cytosol] | several | - | - | -
t_Cytidine | Cytidine [boundary] <=> Cytidine [cytosol] | several | - | - | -
t_Cytosine | Cytosine [boundary] <=> Cytosine [cytosol] | several | - | - | -
t_DAlanine | D-Alanine [boundary] <=> D-Alanine [cytosol] | several | - | - | -
t_Deoxyadenosine | Deoxyadenosine [boundary] <=> Deoxyadenosine [cytosol] | several | - | - | -
t_Deoxycytidine | Deoxycytidine [boundary] <=> Deoxycytidine [cytosol] | several | - | - | -
t_Deoxyguanosine | Deoxyguanosine [boundary] <=> Deoxyguanosine [cytosol] | several | - | - | -
t_Deoxyinosine | Deoxyinosine [boundary] <=> Deoxyinosine [cytosol] | several | - | - | -
t_Deoxyuridine | Deoxyuridine [boundary] <=> Deoxyuridine [cytosol] | several | - | - | -
t_DRibose | D-Ribose [boundary] <=> D-Ribose [cytosol] | several | - | - | -
t_DSerine | D-Serine [boundary] <=> D-Serine [cytosol] | several | - | - | -
t_Glycerol | Glycerol [boundary] <=> Glycerol [cytosol] | several | - | - | -
t_GSH | GSH [boundary] <=> GSH [cytosol] | several | - | - | -
t_Guanine | Guanine [boundary] <=> Guanine [cytosol] | several | - | - | -
t_H2S2O3 | H2S2O3 [boundary] <=> H2S2O3 [cytosol] | several | - | - | -
t_Heme | Heme [boundary] <=> Heme [cytosol] | several | - | - | -
t_Homocysteine | Homocysteine [boundary] <=> Homocysteine [cytosol] | several | - | - | -
t_HYXN | HYXN [boundary] <=> HYXN [cytosol] | several | - | - | -
t_Inosine | Inosine [boundary] <=> Inosine [cytosol] | several | - | - | -
t_LACT | LACT [boundary] <=> LACT [cytosol] | several | - | - | -
t_LAlanine | L-Alanine [boundary] <=> L-Alanine [cytosol] | several | - | - | -
t_LArabinose | L-Arabinose [boundary] <=> L-Arabinose [cytosol] | several | - | - | -
t_LArginine | L-Arginine [boundary] <=> L-Arginine [cytosol] | several | - | - | -
t_LAsparagine | L-Asparagine [boundary] <=> L-Asparagine [cytosol] | several | - | - | -
t_LAspartate | L-Aspartate [boundary] <=> L-Aspartate [cytosol] | several | - | - | -
t_LCysteine | L-Cysteine [boundary] <=> L-Cysteine [cytosol] | several | - | - | -
t_LGlutamate | L-Glutamate [boundary] <=> L-Glutamate [cytosol] | several | - | - | -
t_LGlutamine | L-Glutamine [boundary] <=> L-Glutamine [cytosol] | several | - | - | -
t_LHistidine | L-Histidine [boundary] <=> L-Histidine [cytosol] | several | - | - | -
t_LInositol | L-Inositol [boundary] <=> L-Inositol [cytosol] | several | - | - | -
t_LIsoleucine | L-Isoleucine [boundary] <=> L-Isoleucine [cytosol] | several | - | - | -
t_LLeucine | L-Leucine [boundary] <=> L-Leucine [cytosol] | several | - | - | -
t_LLysine | L-Lysine [boundary] <=> L-Lysine [cytosol] | several | - | - | -
t_LMethionine | L-Methionine [boundary] <=> L-Methionine [cytosol] | several | - | - | -
t_LPhenylalanine | L-Phenylalanine [boundary] <=> L-Phenylalanine [cytosol] | several | - | - | -
t_LThreonine | L-Threonine [boundary] <=> L-Threonine [cytosol] | several | - | - | -
t_LTryptophan | L-Tryptophan [boundary] <=> L-Tryptophan [cytosol] | several | - | - | -
t_LTyrosine | L-Tyrosine [boundary] <=> L-Tyrosine [cytosol] | several | - | - | -
t_LValine | L-Valine [boundary] <=> L-Valine [cytosol] | several | - | - | -
t_Maltose | Maltose [boundary] <=> Maltose [cytosol] | several | - | - | -
t_Niacin | Niacin [boundary] <=> Niacin [cytosol] | several | - | - | -
t_Ornithine | Ornithine [boundary] <=> Ornithine [cytosol] | several | - | - | -
t_PPi | PPi [boundary] <=> PPi [cytosol] | several | - | - | -
t_Pyridoxol | Pyridoxol [boundary] <=> Pyridoxol [cytosol] | several | - | - | -
t_XAN | XAN [boundary] <=> XAN [cytosol] | several | - | - | -
t_5Deoxyadenosine | 5'-Deoxyadenosine [boundary] <=> 5'-Deoxyadenosine [cytosol] | several | - | - | -
t_Acetoacetate | Acetoacetate [boundary] <=> Acetoacetate [cytosol] | several | - | - | -
t_BET | BET [boundary] <=> BET [cytosol] | several | - | - | -
t_Citrate | Citrate [boundary] <=> Citrate [cytosol] | several | - | - | -
t_CysGly | Cys-Gly [boundary] <=> Cys-Gly [cytosol] | several | - | - | -
t_Glycine | Glycine [boundary] <=> Glycine [cytosol] | several | - | - | -
t_Glycolaldehyde | Glycolaldehyde [boundary] <=> Glycolaldehyde [cytosol] | several | - | - | -
t_LProline | L-Proline [boundary] <=> L-Proline [cytosol] | several | - | - | -
t_Maltohexaose | Maltohexaose [boundary] <=> Maltohexaose [cytosol] | several | - | - | -
t_Methanol | Methanol [boundary] <=> Methanol [cytosol] | several | - | - | -
t_NAcetylDglucosamine | N-Acetyl-D-glucosamine [boundary] <=> N-Acetyl-D-glucosamine [cytosol] | several | - | - | -
t_PM | PM [boundary] <=> PM [cytosol] | several | - | - | -
t_Putrescine | Putrescine [boundary] <=> Putrescine [cytosol] | several | - | - | -
t_Pyridoxal | Pyridoxal [boundary] <=> Pyridoxal [cytosol] | several | - | - | -
t_Riboflavin | Riboflavin [boundary] <=> Riboflavin [cytosol] | several | - | - | -
t_Sorbitol | Sorbitol [boundary] <=> Sorbitol [cytosol] | several | - | - | -
t_Spermidine | Spermidine [boundary] <=> Spermidine [cytosol] | several | - | - | -
t_Sucrose | Sucrose [boundary] <=> Sucrose [cytosol] | several | - | - | -
t_Taurine | Taurine [boundary] <=> Taurine [cytosol] | several | - | - | -
t_Thiamin | Thiamin [boundary] <=> Thiamin [cytosol] | several | - | - | -
t_Thyminose | Thyminose [boundary] <=> Thyminose [cytosol] | several | - | - | -
t_Uracil | Uracil [boundary] <=> Uracil [cytosol] | several | - | - | -
t_Uridine | Uridine [boundary] <=> Uridine [cytosol] | several | - | - | -
t_Mn2+ | Mn2+ [boundary] <=> Mn2+ [cytosol] | several | - | - | -
t_Fumarate | Fumarate [boundary] <=> Fumarate [cytosol] | several | - | - | -
t_Oxidized glutathione | Oxidized glutathione [boundary] <=> Oxidized glutathione [cytosol] | several | - | - | -
t_Adenine | Adenine [boundary] <=> Adenine [cytosol] | several | - | - | -
t_Nicotinamide | Nicotinamide [boundary] <=> Nicotinamide [cytosol] | several | - | - | -
t_4-Hydroxybenzoate | 4-Hydroxybenzoate [boundary] <=> 4-Hydroxybenzoate [cytosol] | several | - | - | -
t_Co2+ | Co2+ [boundary] <=> Co2+ [cytosol] | several | - | - | -
t_D-Glutamate | D-Glutamate [boundary] <=> D-Glutamate [cytosol] | several | - | - | -
t_Chorismate | Chorismate [boundary] <=> Chorismate [cytosol] | several | - | - | -
t_Folate | Folate [boundary] <=> Folate [cytosol] | several | - | - | -
t_N-Acetyl-D-mannosamine | N-Acetyl-D-mannosamine [boundary] <=> N-Acetyl-D-mannosamine [cytosol] | several | - | - | -
t_Siroheme | Siroheme [boundary] <=> Siroheme [cytosol] | several | - | - | -
t_Menaquinone 7 | Menaquinone 7 [boundary] <=> Menaquinone 7 [cytosol] | several | - | - | -
NADH dehydrogenase (menaquinone-7 & 4 protons) | NADH [cytosol] + 5 H+ [cytosol] + Menaquinone 7 [cytosol] => NAD [cytosol] + mql7 [cytosol] + 4 H+ [extracellularC] | several | 1.6.5.3 | - | -
NADH dehydrogenase (Menaquinone 7 & 2 protons) | NADH [cytosol] + 3 H+ [cytosol] + Menaquinone 7 [cytosol] => NAD [cytosol] + mql7 [cytosol] + 2 H+ [extracellularC] | several | - | - | -
t_2-Demethylmenaquinone 8 | 2-Demethylmenaquinone 8 [boundary] <=> 2-Demethylmenaquinone 8 [cytosol] | several | - | - | -
NADH dehydrogenase (demethylmenaquinone-8 & 3 protons) (periplasm) | NADH [cytosol] + 2-Demethylmenaquinone 8 [cytosol] + H+ [extracellularC] => NAD [cytosol] + 2-Demethylmenaquinol 8 [cytosol] | several | 1.6.5.3 | - | -
NADH dehydrogenase (demethylmenaquinone-8 & 2.8 protons) | NADH [cytosol] + 3.8 H+ [cytosol] + 2-Demethylmenaquinone 8 [cytosol] => NAD [cytosol] + 2-Demethylmenaquinol 8 [cytosol] + 2.8 H+ [extracellularC] | several | 1.6.5.3 | - | -
t_Menaquinone 8 | Menaquinone 8 [boundary] <=> Menaquinone 8 [cytosol] | several | - | - | -
NADH dehydrogenase (menaquinone-8 & 3 protons) (periplasm) | NADH [cytosol] + 4 H+ [cytosol] + Menaquinone 8 [cytosol] => NAD [cytosol] + Menaquinol 8 [cytosol] + 3 H+ [extracellularC] | several | 1.6.5.3 | - | -
NADH dehydrogenase (menaquinone-8 & 2 protons) | NADH [cytosol] + 3 H+ [cytosol] + Menaquinone 8 [cytosol] => NAD [cytosol] + Menaquinol 8 [cytosol] + 2 H+ [extracellularC] | several | 1.6.5.3 | - | -
t_Ubiquinone-8 | Ubiquinone-8 [boundary] <=> Ubiquinone-8 [cytosol] | several | - | - | -
t_2-Oxobutyrate | 2-Oxobutyrate [boundary] <=> 2-Oxobutyrate [cytosol] | several | - | - | -
t_3MOP | 3MOP [boundary] <=> 3MOP [cytosol] | several | - | - | -
t_Neu5Ac | Neu5Ac [boundary] <=> Neu5Ac [cytosol] | several | - | - | -
t_Glycerol-3-phosphate | Glycerol-3-phosphate [boundary] <=> Glycerol-3-phosphate [cytosol] | several | - | - | -
t_H+ | H+ [boundary] <=> H+ [cytosol] | several | - | - | -
t_indol | indol [boundary] <=> indol [cytosol] | several | - | - | -
t_Nicotinamide ribonucleotide | Nicotinamide ribonucleotide [boundary] <=> Nicotinamide ribonucleotide [cytosol] | several | - | - | -
t_PAN | PAN [boundary] <=> PAN [cytosol] | several | - | - | -
t_Pyridoxal phosphate | Pyridoxal phosphate [boundary] <=> Pyridoxal phosphate [cytosol] | several | - | - | -
t_Zn2+ | Zn2+ [boundary] <=> Zn2+ [cytosol] | several | - | - | -
t_1,2-Diacyl-sn-glycerol dioctadecanoyl | 1,2-Diacyl-sn-glycerol dioctadecanoyl [boundary] <=> 1,2-Diacyl-sn-glycerol dioctadecanoyl [cytosol] | several | - | - | -
t_meso-2,6-Diaminopimelate | meso-2,6-Diaminopimelate [boundary] <=> meso-2,6-Diaminopimelate [cytosol] | several | - | - | -
t_L-Serine | L-Serine [boundary] <=> L-Serine [cytosol] | several | - | - | -
t_D-Fructose | D-Fructose [boundary] <=> D-Fructose [cytosol] | several | - | - | -
t_D-Mannose | D-Mannose [boundary] <=> D-Mannose [cytosol] | several | - | - | -
t_Cholesterol | Cholesterol [boundary] <=> Cholesterol [cytosol] | several | - | - | -
t_beta D-Galactose | beta D-Galactose [boundary] <=> beta D-Galactose [cytosol] | several | - | - | -
t_L-Fucose | L-Fucose [boundary] <=> L-Fucose [cytosol] | several | - | - | -
t_Arabinan | Arabinan [boundary] <=> Arabinan [cytosol] | several | - | - | -
t_Starch | Starch [boundary] <=> Starch [cytosol] | several | - | - | -
t_octanoate | octanoate [boundary] <=> octanoate [cytosol] | several | - | - | -
t_Melibiose | Melibiose [boundary] <=> Melibiose [cytosol] | several | - | - | -
t_Amylose | Amylose [boundary] <=> Amylose [cytosol] | several | - | - | -
t_Raffinose_Melitose | Melitose [boundary] <=> Melitose [cytosol] | several | - | - | -
t_Isovaleric_acid | Isovaleric acid [boundary] <=> Isovaleric acid [cytosol] | several | - | - | -
t_H2O2 | H2O2 [boundary] <=> H2O2 [cytosol] | several | - | - | -
NADH dehydrogenase (ubiquinone-8 & 3 protons) (periplasm) | NADH [cytosol] + 4 H+ [cytosol] + Ubiquinone-8 [cytosol] => NAD [cytosol] + Ubiquinol-8 [cytosol] + 3 H+ [extracellularC] | several | 1.6.5.3 | - | -
NADH:ubiquinone oxidoreductase | QH2 [cytosol] => Q [cytosol] + 2 H+ [extracellularC] | several | 1.6.5.3, 1.6.99.3 | - | -
NADH dehydrogenase (ubiquinone-8 & 4 protons) | NADH [cytosol] + 5 H+ [cytosol] + Ubiquinone-8 [cytosol] => NAD [cytosol] + Ubiquinol-8 [cytosol] + 4 H+ [extracellularC] | several | 1.6.5.3 | - | -
NADH dehydrogenase (methylmenaquinone-7 & 4 protons) | NADH [cytosol] + 5 H+ [cytosol] + methylmenaquinone 7 [cytosol] => NAD [cytosol] + methymenaquinol 7 [cytosol] + 4 H+ [extracellularC] | several | 1.6.5.3 | - | -
NADH dehydrogenase (ubiquinone-8 & 3.5 protons) | NADH [cytosol] + 4.5 H+ [cytosol] + Ubiquinone-8 [cytosol] => NAD [cytosol] + Ubiquinol-8 [cytosol] + 3.5 H+ [extracellularC] | several | 1.6.5.3 | - | -
t_Sulfite | Sulfite [boundary] <=> Sulfite [cytosol] | several | - | - | -